One subsystem of AGORA2 Bacillus cereus VD107, a genome-scale metabolic model of Bacillus cereus VD107, version 2.01: 14 reactions and 26 genes.

- Acetoacetyl-CoA + Acetate ⇌ Acetoacetate + Acetyl-CoA in the cytosol. Acetyl-CoA:acetoacetyl-CoA transferase, reversible (EC 2.8.3.8), encoded by IIM_RS07035 and IIM_RS07030.
- (R)-3-hydroxybutyrate + Nicotinamide adenine dinucleotide ⇌ Acetoacetate + proton + Nicotinamide adenine dinucleotide - reduced in the cytosol. (R)-3-Hydroxybutanoate:NAD+ oxidoreductase (EC 1.1.1.30), encoded by IIM_RS14605 or WP_002173266.1.
- (R)-Acetoin + Coenzyme A + Nicotinamide adenine dinucleotide ⇌ Acetaldehyde + Acetyl-CoA + proton + Nicotinamide adenine dinucleotide - reduced in the cytosol. acetoin dehydrogenase complex (EC 2.3.1.190), encoded by IIM_RS09240 and IIM_RS09245 and IIM_RS09255 and IIM_RS09250.
- Acetate + Butanoyl-CoA ⇌ Acetyl-CoA + Butyrate in the cytosol. Acetyl-CoA:butyrate-CoA transferase, reversible (EC 2.8.3.8), encoded by IIM_RS07030 and IIM_RS07035.
- ATP + Butyrate ⇌ ADP + Butanoyl phosphate in the cytosol. Butyrate kinase, reversible (EC 2.7.2.7), encoded by IIM_RS15300 or WP_002173393.1.
- (S)-2-Acetolactate + proton → (R)-Acetoin + Carbon dioxide in the cytosol. acetolactate decarboxylase (EC 4.1.1.5), encoded by IIM_RS00680 or WP_002170560.1.
- R R 2 3 Butanediol + Nicotinamide adenine dinucleotide ⇌ (R)-Acetoin + proton + Nicotinamide adenine dinucleotide - reduced in the cytosol. R R butanediol dehydrogenase (EC 1.1.1.4), encoded by IIM_RS23745.
- Glutaconoyl-CoA ⇌ crotonoyl-CoA(4-) + Carbon dioxide in the cytosol. Glutaconyl-1-CoA carboxy-lyase, encoded by WP_002171980.1.
- crotonoyl-CoA(4-) + proton + Nicotinamide adenine dinucleotide - reduced ⇌ Butanoyl-CoA + Nicotinamide adenine dinucleotide in the cytosol. acyl-CoA dehydrogenase (butanoyl-CoA) (EC 1.3.8.1), encoded by IIM_RS20855 or IIM_RS10840 or IIM_RS07310 or IIM_RS19265 or IIM_RS20860.
- Butanoyl-CoA + Flavin adenine dinucleotide oxidized → crotonoyl-CoA(4-) + Flavin adenine dinucleotide reduced in the cytosol. acyl-CoA dehydrogenase (butanoyl-CoA), encoded by IIM_RS08155.
- Hydroxymethylglutaryl-CoA → Acetoacetate + Acetyl-CoA in the cytosol. Hydroxymethylglutaryl-CoA lyase (EC 4.1.3.4), encoded by IIM_RS08170 or WP_002172030.1.
- Acetoacetyl-CoA + proton + Nicotinamide adenine dinucleotide phosphate - reduced → (S)-3-hydroxybutanoyl-CoA(4-) + Nicotinamide adenine dinucleotide phosphate in the cytosol. acetoacetyl-CoA reductase reversible, encoded by (IIM_RS20865 or WP_002174379.1) or (WP_002174379.1 or IIM_RS20865).
- (S,S)-2,3-Butanediol + Nicotinamide adenine dinucleotide ⇌ (S)-Acetoin + proton + Nicotinamide adenine dinucleotide - reduced in the cytosol. (S,S)-Butane-2,3-diol:NAD+ oxidoreductase (EC 1.1.1.76), encoded by IIM_RS23745.
- Water + Nicotinamide adenine dinucleotide + Succinic semialdehyde ⇌ 2 proton + Nicotinamide adenine dinucleotide - reduced + Succinate in the cytosol. succinate-semialdehyde dehydrogenase (NAD), reversible (EC 1.2.1.16, 1.2.1.24), encoded by WP_002171867.1 or WP_002172770.1.

Subsystem: Butanoate metabolism